Terpenoid backbone biosynthesis in Enterococcus casseliflavus EC20
Subsystem of AGORA2 Enterococcus casseliflavus EC20, a genome-scale metabolic model of Enterococcus casseliflavus EC20, version 2.01. It holds 9 reactions and 13 genes.

reaction | equation | compartment | EC | gene rule | PMID
4-(cytidine 5-diphospho)-2-C-methyl-D-erythritol kinase | 4-(cytidine 5-diphospho)-2-C-methyl-D-erythritol + ATP => 2-phospho-4-(cytidine 5-diphospho)-2-C-methyl-D-erythritol + ADP + H+ | cytosol | 2.7.1.148 | ECBG_RS0111505 | -
1-deoxy-D-xylulose 5-phosphate synthase | Glyceraldehyde 3-phosphate + H+ + Pyruvate => CO2 + 1-deoxy-D-xylulose 5-phosphate | cytosol | 4.1.3.37 | ECBG_RS0108125 or WP_015510237.1 | -
geranylgeranyltranstransferase | 2-trans,6-trans,10-trans-geranylgeranyl diphosphate(3-) + Isopentenyl diphosphate => all-trans-Pentaprenyl diphosphate + Diphosphate | cytosol | 2.5.1.81 | (ECBG_RS0111365 or ECBG_RS0112175) or ECBG_RS0111360 | -
trans-pentaprenyltranstransferase | Isopentenyl diphosphate + all-trans-Pentaprenyl diphosphate => all-trans-Hexaprenyl diphosphate + Diphosphate | cytosol | 2.5.1.90 | (ECBG_RS0112175 or ECBG_RS0111365) or ECBG_RS0111360 | -
trans-hexaprenyltranstransferase | all-trans-Hexaprenyl diphosphate + Isopentenyl diphosphate => all-trans-Heptaprenyl diphosphate + Diphosphate | cytosol | 2.5.1.30 | ECBG_RS0111360 and (ECBG_RS0111365 or ECBG_RS0112175) | -
all-trans-Heptaprenyltransferase | all-trans-Heptaprenyl diphosphate + Isopentenyl diphosphate => all-trans-Octaprenyl diphosphate + Diphosphate | cytosol | 2.5.1.90 | - | -
dimethylallyl-diphosphate:leachianone-G 2-dimethylallyltransferase | Dimethylallyl diphosphate + Leachianone G <=> Diphosphate + Sophoraflavanone G | cytosol | - | ECBG_RS0115195 | -
dimethylallyl-diphosphate:naringenin 8-dimethylallyltransferase | Dimethylallyl diphosphate + Naringenin <=> Flavaprenin + Diphosphate | cytosol | - | WP_005226546.1 or ECBG_RS0111330 or WP_015510612.1 | -
S-prenyl-L-cysteine:oxygen oxidoreductase | H2O + O2 + Prenyl-L-cysteine => L-cysteine + Hydrogen peroxide + Prenal | cytosol | - | WP_015510013.1 or WP_015509252.1 or msrA | -